Pyruvate metabolism in an organism or community that the file does not name
Subsystem of SRR9219907.asm1 (Gibbons-Lab/2021_microbiome_course_data), a genome-scale metabolic model of an organism or community that the file does not name. It holds 20 reactions and 43 genes.
The model file names no subsystems; reactions are grouped by the subsystem or pathway that their identifiers have in BiGG, VMH, KEGG or MetaCyc, so a group may be only a fragment of its pathway.

reaction | equation | compartment | EC | gene rule | PMID
AADb | Acetate + ATP <-> Acetyl-adenylate + Diphosphate | cytosol | - | k141_669_63 | -
AADa | Acetyl-adenylate + CoA <-> Acetyl-CoA + AMP | cytosol | - | k141_669_63 | -
Acetaldehyde dehydrogenase (acetylating) | Acetaldehyde + CoA + NAD+ <-> Acetyl-CoA + H+ + NADH | cytosol | 1.2.1.10 | k141_111_30 or k141_428_18 or k141_43_25 or k141_736_56 | -
Phosphotransacetylase | Acetyl-CoA + Phosphate <-> Acetyl phosphate + CoA | cytosol | 2.3.1.8 | k141_111_33 or k141_111_38 or k141_179_28 | -
Acetate kinase | Acetate + ATP <-> Acetyl phosphate + ADP | cytosol | 2.7.2.1, 2.7.2.15 | k141_179_27 or k141_355_113 or k141_818_30 | -
Succinyl-CoA:acetate CoA transferase | Acetate + Succinyl-CoA <-> Acetyl-CoA + Succinate | cytosol | 2.8.3.18 | k141_785_58 | -
2-alpha-Hydroxyethylthiamine diphosphate lipoamide | Hydroxy ethyl Thiamin diphosphate + Lipoamide <-> S-Acetyldihydrolipoamide + Thiamine diphosphate | cytosol | - | k141_113_26 | -
Acetyl-CoA synthetase | Acetate + ATP + CoA -> Acetyl-CoA + AMP + Diphosphate | cytosol | 6.2.1.1 | k141_527_106 or k141_669_63 or k141_684_2 | -
Alcohol dehydrogenase (L-lactaldehyde) | L-Lactaldehyde + NAD+ <-> H+ + Methylglyoxal + NADH | cytosol | 1.1.1.21, 1.1.1.6, 1.1.1.78 | k141_145_45 or k141_428_13 | -
Aldose reductase (acetol) | Acetol cytosol + H+ + NADPH -> (S)-Propane-1,2-diol + NADP+ | cytosol | - | k141_43_25 or k141_736_55 | -
(S)-Malate:(acceptor) oxidoreductase | FAD + L-Malate -> FADH2 + Oxaloacetate | cytosol | 1.1.5.4 | k141_354_65 | -
Oxaloacetate decarboxylase | H+ + Oxaloacetate -> CO2 + Pyruvate | cytosol | 1.1.1.38, 1.1.1.40, 4.1.1.3 | k141_111_38 or k141_355_112 | -
D-lactate dehydrogenase | D-Lactate + NAD+ <-> H+ + NADH + Pyruvate | cytosol | 1.1.1.28 | k141_736_92 or k141_787_36 or k141_924_18 | -
Pyruvate formate lyase | CoA + Pyruvate -> Acetyl-CoA + Formate | cytosol | 2.3.1.54 | k141_222_28 or k141_527_101 or k141_547_17 or (k141_222_27 and k141_222_28) or (k141_222_27 and k141_527_101) or (k141_222_27 and k141_818_31) or (k141_547_16 and k141_547_17) or (k141_547_17 and k141_997_20) or (k141_997_19 and k141_997_20) or (k141_222_27 and k141_222_28 and k141_527_101) | -
Pyruvate flavodoxin oxidoreductase | CoA + Flavodoxin (oxidized) - obsolete + H+ + Pyruvate -> Acetyl-CoA + CO2 + Flavodoxin (reduced) - obsolete | cytosol | 1.2.7.-, 1.2.7.1 | (k141_785_32 and k141_924_21) or (k141_824_94 and k141_924_21) | -
D-Lactaldehyde NAD+ oxidoreductase (glutathione-formylating) | Reduced glutathione + D-Lactaldehyde + NAD+ <-> H+ + (R)-S-Lactoylglutathione + NADH | cytosol | - | k141_428_13 | -
L LACD | 2 Ferricytochrome c C42H52FeN8O6S2 + L-Lactate -> 2 Ferrocytochrome c C42H53FeN8O6S2 + Pyruvate | cytosol | - | k141_996_12 | -
Sodium transport out via ABC system | ATP [cytosol] + H2O [cytosol] + Sodium [cytosol] -> ADP [cytosol] + H+ [cytosol] + Sodium [extracellular space] + Phosphate [cytosol] | several | 3.6.3.15, 3.6.3.7 | k141_271_2 | -
Alcohol dehydrogenase  reverse rxn  acetaldehyde   ethanol | Acetaldehyde + H+ + NADH <-> Ethanol + NAD+ | cytosol | 1.1.1.1, 1.1.1.71 | k141_1079_133 or k141_320_17 or k141_428_13 or k141_506_16 or k141_527_66 or k141_669_44 or k141_993_5 | -
Alcohol dehydrogenase (ethanol) | Ethanol + NAD+ <-> Acetaldehyde + H+ + NADH | cytosol | 1.1.1.1, 1.1.1.71 | k141_111_28 or k141_428_13 or k141_43_25 or k141_506_16 or k141_993_5 | -

Genes: k141_669_63, k141_111_30, k141_428_18, k141_43_25, k141_736_56, k141_179_27, k141_355_113, k141_818_30, k141_113_26, k141_527_106, k141_684_2, k141_145_45, k141_428_13, k141_1079_133, k141_320_17, k141_506_16, k141_527_66, k141_669_44, k141_993_5, k141_111_28, k141_736_55, k141_354_65, k141_736_92, k141_787_36, k141_924_18, k141_996_12, k141_271_2, k141_111_38, k141_355_112, k141_222_28, k141_527_101, k141_547_17, k141_222_27, k141_818_31, k141_547_16, k141_997_20, k141_997_19, k141_785_32, k141_924_21, k141_824_94, k141_111_33, k141_179_28, k141_785_58